Model Exported from COBRA Toolbox (emilpaulitz/PCM): MetaCyc:guanosine deoxyribonucleotides de novo biosynthesis I
Organism: an organism or community that the file does not name
3 reactions and 3 genes.

1. ATP:dGDP phosphotransferase, EC 2.7.4.6
   Adenosine 5-triphosphate + H+, proton + dGDP + 0.00342846 prot_O49203 -> Adenosine 5-diphosphate + dGTP  (chloroplast)
   Genes: At4g11010

2. ATP:dGDP phosphotransferase, EC 2.7.4.6
   Adenosine 5-triphosphate + H+, proton + dGDP + 0.00343365 prot_Q8LAH8 -> Adenosine 5-diphosphate + dGTP  (chloroplast)
   Genes: At4g23900

3. ATP:dGDP phosphotransferase, EC 2.7.4.6
   Adenosine 5-triphosphate + H+, proton + dGDP + 0.00340394 prot_O64903 -> Adenosine 5-diphosphate + dGTP  (chloroplast)
   Genes: At5g63310